comModel (ruirnunes/MicrobialCommunity): Arginine and proline metabolism
Organism: an organism or community that the file does not name
26 reactions and 25 genes.
The model file names no subsystems; reactions are grouped by the subsystem or pathway that their identifiers have in BiGG, VMH, KEGG or MetaCyc, so a group may be only a fragment of its pathway.

reaction | equation | compartment | EC | gene rule | PMID
R02283__cytop_aferrooxidans: N-Acetylornithine + 2-Oxoglutarate <=> N-Acetyl-L-glutamate 5-semialdehyde + L-Glutamate | N-Acetylornithine + 2-Oxoglutarate ⇌ N-Acetyl-L-glutamate 5-semialdehyde + L-Glutamate | cytoplasmic | - | Afer_0941_aferrooxidans or Afer_0575_aferrooxidans or Afer_1662_aferrooxidans or Afer_0700_aferrooxidans | -
R00239__cytop_aferrooxidans: ATP + L-Glutamate => ADP + L-Glutamyl 5-phosphate | ATP + L-Glutamate → ADP + L-Glutamyl 5-phosphate | cytoplasmic | - | Afer_0774_aferrooxidans | -
R03313__cytop_aferrooxidans: L-Glutamyl 5-phosphate + NADPH + H+ => L-Glutamate 5-semialdehyde + Orthophosphate + NADP+ | NADPH + L-Glutamyl 5-phosphate + H+ → L-Glutamate 5-semialdehyde + NADP+ + Orthophosphate | cytoplasmic | - | Afer_0782_aferrooxidans | -
R03314__cytop_aferrooxidans: L-Glutamate 5-semialdehyde <=> (S)-1-Pyrroline-5-carboxylate + H2O | L-Glutamate 5-semialdehyde ⇌ (S)-1-Pyrroline-5-carboxylate + H2O | cytoplasmic | - | - | -
R01251__cytop_aferrooxidans: (S)-1-Pyrroline-5-carboxylate + NADPH + H+ => L-Proline + NADP+ | NADPH + (S)-1-Pyrroline-5-carboxylate + H+ → NADP+ + L-Proline | cytoplasmic | - | Afer_0357_aferrooxidans | -
R01248__cytop_aferrooxidans: (S)-1-Pyrroline-5-carboxylate + NADH + H+ => L-Proline + NAD+ | (S)-1-Pyrroline-5-carboxylate + NADH + H+ → NAD+ + L-Proline | cytoplasmic | - | Afer_0357_aferrooxidans | -
R00245__cytop_aferrooxidans: L-Glutamate 5-semialdehyde + NAD+ + H2O => L-Glutamate + NADH + H+ | L-Glutamate 5-semialdehyde + NAD+ + H2O → NADH + L-Glutamate + H+ | cytoplasmic | - | Afer_1378_aferrooxidans | -
R02282__cytop_aferrooxidans: N-Acetylornithine + L-Glutamate => L-Ornithine + N-Acetyl-L-glutamate | N-Acetylornithine + L-Glutamate → N-Acetyl-L-glutamate + L-Ornithine | cytoplasmic | - | Afer_1664_aferrooxidans | -
R01398__cytop_aferrooxidans: Carbamoyl phosphate + L-Ornithine <=> Orthophosphate + L-Citrulline | L-Ornithine + Carbamoyl phosphate ⇌ L-Citrulline + Orthophosphate | cytoplasmic | - | - | -
R02649__cytop_aferrooxidans: ATP + N-Acetyl-L-glutamate <=> ADP + N-Acetyl-L-glutamate 5-phosphate | N-Acetyl-L-glutamate + ATP ⇌ ADP + N-Acetyl-L-glutamate 5-phosphate | cytoplasmic | - | Afer_1663_aferrooxidans | -
R03443__cytop_aferrooxidans: N-Acetyl-L-glutamate 5-semialdehyde + Orthophosphate + NADP+ <=> N-Acetyl-L-glutamate 5-phosphate + NADPH + H+ | NADP+ + N-Acetyl-L-glutamate 5-semialdehyde + Orthophosphate ⇌ NADPH + N-Acetyl-L-glutamate 5-phosphate + H+ | cytoplasmic | - | Afer_1665_aferrooxidans | -
R00259__cytop_aferrooxidans: Acetyl-CoA + L-Glutamate <=> CoA + N-Acetyl-L-glutamate | L-Glutamate + Acetyl-CoA ⇌ N-Acetyl-L-glutamate + CoA | cytoplasmic | - | Afer_1664_aferrooxidans | -
R02549__cytop_aferrooxidans: 4-Aminobutyraldehyde + NAD+ + H2O <=> 4-Aminobutanoate + NADH + H+ | 4-Aminobutyraldehyde + NAD+ + H2O ⇌ NADH + 4-Aminobutanoate + H+ | cytoplasmic | - | Afer_0265_aferrooxidans or Afer_0573_aferrooxidans | -
R01986__cytop_aferrooxidans: 4-Aminobutyraldehyde + NADP+ + H2O => 4-Aminobutanoate + NADPH + H+ | NADP+ + 4-Aminobutyraldehyde + H2O → NADPH + 4-Aminobutanoate + H+ | cytoplasmic | - | Afer_0265_aferrooxidans | -
R01251__cytop_acaldus: (S)-1-Pyrroline-5-carboxylate + NADPH + H+ => L-Proline + NADP+ | NADPH + (S)-1-Pyrroline-5-carboxylate + H+ → NADP+ + L-Proline | cytoplasmic | - | Atc_2607_acaldus | -
R01248__cytop_acaldus: (S)-1-Pyrroline-5-carboxylate + NADH + H+ => L-Proline + NAD+ | (S)-1-Pyrroline-5-carboxylate + NADH + H+ → NAD+ + L-Proline | cytoplasmic | - | Atc_2607_acaldus | -
R02283__cytop_acaldus: N-Acetyl-L-glutamate 5-semialdehyde + L-Glutamate <=> N-Acetylornithine + 2-Oxoglutarate | N-Acetyl-L-glutamate 5-semialdehyde + L-Glutamate ⇌ N-Acetylornithine + 2-Oxoglutarate | cytoplasmic | - | Atc_2451_acaldus | -
R02282__cytop_acaldus: N-Acetylornithine + L-Glutamate => L-Ornithine + N-Acetyl-L-glutamate | N-Acetylornithine + L-Glutamate → N-Acetyl-L-glutamate + L-Ornithine | cytoplasmic | - | Atc_2644_acaldus | -
R01398__cytop_acaldus: Carbamoyl phosphate + L-Ornithine <=> Orthophosphate + L-Citrulline | L-Ornithine + Carbamoyl phosphate ⇌ L-Citrulline + Orthophosphate | cytoplasmic | - | Atc_2452_acaldus | -
R02649__cytop_acaldus: ATP + N-Acetyl-L-glutamate <=> ADP + N-Acetyl-L-glutamate 5-phosphate | N-Acetyl-L-glutamate + ATP ⇌ ADP + N-Acetyl-L-glutamate 5-phosphate | cytoplasmic | - | Atc_2614_acaldus | -
R03443__cytop_acaldus: N-Acetyl-L-glutamate 5-phosphate + NADPH + H+ <=> N-Acetyl-L-glutamate 5-semialdehyde + Orthophosphate + NADP+ | NADPH + N-Acetyl-L-glutamate 5-phosphate + H+ ⇌ NADP+ + N-Acetyl-L-glutamate 5-semialdehyde + Orthophosphate | cytoplasmic | - | Atc_0442_acaldus | -
R00259__cytop_acaldus: Acetyl-CoA + L-Glutamate <=> CoA + N-Acetyl-L-glutamate | L-Glutamate + Acetyl-CoA ⇌ N-Acetyl-L-glutamate + CoA | cytoplasmic | - | Atc_2644_acaldus or Atc_0818_acaldus | -
R03313__cytop_acaldus: L-Glutamyl 5-phosphate + NADPH + H+ => L-Glutamate 5-semialdehyde + Orthophosphate + NADP+ | NADPH + L-Glutamyl 5-phosphate + H+ → L-Glutamate 5-semialdehyde + NADP+ + Orthophosphate | cytoplasmic | - | Atc_0418_acaldus | -
R03314__cytop_acaldus: L-Glutamate 5-semialdehyde <=> (S)-1-Pyrroline-5-carboxylate + H2O | L-Glutamate 5-semialdehyde ⇌ (S)-1-Pyrroline-5-carboxylate + H2O | cytoplasmic | - | - | -
R00245__cytop_acaldus: L-Glutamate 5-semialdehyde + NAD+ + H2O <=> L-Glutamate + NADH + H+ | L-Glutamate 5-semialdehyde + NAD+ + H2O ⇌ NADH + L-Glutamate + H+ | cytoplasmic | - | Atc_0948_acaldus | -
R00239__cytop_acaldus: ATP + L-Glutamate => ADP + L-Glutamyl 5-phosphate | ATP + L-Glutamate → ADP + L-Glutamyl 5-phosphate | cytoplasmic | - | Atc_2700_acaldus or Atc_0142_acaldus or Atc_1715_acaldus | -

Genes: Atc_2607_acaldus, Atc_2451_acaldus, Atc_0418_acaldus, Atc_2452_acaldus, Atc_2700_acaldus, Atc_0142_acaldus, Atc_1715_acaldus, Atc_0442_acaldus, Atc_2614_acaldus, Atc_2644_acaldus, Atc_0818_acaldus, Atc_0948_acaldus, Afer_0357_aferrooxidans, Afer_0941_aferrooxidans, Afer_0575_aferrooxidans, Afer_1662_aferrooxidans, Afer_0700_aferrooxidans, Afer_0782_aferrooxidans, Afer_0265_aferrooxidans, Afer_0573_aferrooxidans, Afer_0774_aferrooxidans, Afer_1665_aferrooxidans, Afer_1663_aferrooxidans, Afer_1664_aferrooxidans, Afer_1378_aferrooxidans